One subsystem of model_aferrooxidans_v4_clone (jcapels/boimmg), a genome-scale metabolic model of an organism or community that the file does not name: 4 reactions and 2 genes.

- H2O + epsilon-Rhodomycin T <-> Methanol + 15-Demethoxy-epsilon-rhodomycin in the inside. epsilon-Rhodomycin T + H2O <=> 15-Demethoxy-epsilon-rhodomycin + Methanol (EC 3.1.1.95), encoded by AFER_RS10820.
- H2O + Aclacinomycin T <-> 15-Demethylaclacinomycin T + Methanol in the inside. Aclacinomycin T + H2O <=> 15-Demethylaclacinomycin T + Methanol (EC 3.1.1.95), encoded by AFER_RS10820.
- H+ + NADH + FMN -> NAD+ + Reduced FMN in the inside. Reduced FMN + NAD+ => FMN + NADH + H+ (EC 1.5.1.39, 1.5.1.36, 1.5.1.42, 1.5.1.41), encoded by AFER_RS10850.
- Tetrangomycin <-> H2O + Tetrangulol in the inside. Tetrangomycin <=> Tetrangulol + H2O, no gene assigned.

Subsystem: Biosynthesis of type II polyketide products